EMBL GEMs Mycobacterium icosiumassiliensis 8WA6: Pentose phosphate pathway
Organism: Mycobacterium icosiumassiliensis 8WA6
10 reactions and 9 genes.
The model file names no subsystems; reactions are grouped by the subsystem or pathway that their identifiers have in BiGG, VMH, KEGG or MetaCyc, so a group may be only a fragment of its pathway.

- D-Glucose 6-phosphate + NADP+ <=> 6-phospho-D-glucono-1,5-lactone + H+ + NADPH in the cytosol. Glucose 6-phosphate dehydrogenase (EC 1.1.1.49), encoded by WP_067973072.1.
- 6-phospho-D-glucono-1,5-lactone + H2O => 6-Phospho-D-gluconate + H+ in the cytosol. 6-phosphogluconolactonase (EC 3.1.1.31), encoded by WP_067973069.1.
- 6-Phospho-D-gluconate + NADP+ => CO2 + NADPH + D-Ribulose 5-phosphate in the cytosol. Phosphogluconate dehydrogenase (EC 1.1.1.44), encoded by WP_067969311.1 or WP_067969405.1.
- D-Ribulose 5-phosphate <=> D-Xylulose 5-phosphate in the cytosol. Ribulose 5-phosphate 3-epimerase (EC 5.1.3.1), encoded by WP_067971422.1 or WP_067973197.1.
- Alpha-D-Ribose 5-phosphate + D-Xylulose 5-phosphate <=> Glyceraldehyde 3-phosphate + Sedoheptulose 7-phosphate in the cytosol. Transketolase (EC 2.2.1.1), encoded by WP_067973200.1.
- Glyceraldehyde 3-phosphate + Sedoheptulose 7-phosphate <=> D-Erythrose 4-phosphate + D-Fructose 6-phosphate in the cytosol. Transaldolase (EC 2.2.1.2), encoded by WP_067973074.1.
- Sedoheptulose 1,7-bisphosphate <=> Dihydroxyacetone phosphate + D-Erythrose 4-phosphate in the cytosol. Sedoheptulose 1,7-bisphosphate D-glyceraldehyde-3-phosphate-lyase (EC 4.1.2.13), no gene assigned.
- D-Erythrose 4-phosphate + D-Xylulose 5-phosphate <=> D-Fructose 6-phosphate + Glyceraldehyde 3-phosphate in the cytosol. Transketolase (EC 2.2.1.1), encoded by WP_067973200.1.
- ATP + Sedoheptulose 7-phosphate => ADP + H+ + Sedoheptulose 1,7-bisphosphate in the cytosol. Phosphofructokinase (s7p) (EC 2.7.1.11), no gene assigned.
- Alpha-D-Ribose 5-phosphate <=> D-Ribulose 5-phosphate in the cytosol. Ribose-5-phosphate isomerase (EC 5.3.1.6), encoded by WP_067974636.1.

Genes: WP_067973072.1, WP_067969311.1, WP_067969405.1, WP_067973069.1, WP_067971422.1, WP_067973197.1, WP_067974636.1, WP_067973074.1, WP_067973200.1